Result_T_maritima_iTZ479 (ankueken/SCC): Riboflavin Metabolism
Organism: Thermotoga maritima MSB8
9 reactions and 5 genes.

- D-Ribulose 5-phosphate → 3,4-dihydroxy-2-butanone 4-phosphate + Formate + H+ in the cytosol. 3,4-Dihydroxy-2-butanone-4-phosphate synthase (EC 4.1.99.12), encoded by TM_1826.
- 4-(1-D-Ribitylamino)-5-aminouracil + 3,4-dihydroxy-2-butanone 4-phosphate → 6,7-Dimethyl-8-(1-D-ribityl)lumazine + 2 H2O + Phosphate in the cytosol. riboflavin synthase (EC 2.5.1.78, 2.5.1.9), encoded by TM_1827 and TM_1825.
- 2 6,7-Dimethyl-8-(1-D-ribityl)lumazine → 4-(1-D-Ribitylamino)-5-aminouracil + Riboflavin in the cytosol. riboflavin synthase (EC 2.5.1.9), encoded by TM_1827 and TM_1825.
- ATP + Riboflavin → ADP + FMN + H+ in the cytosol. riboflavin kinase (EC 2.7.1.26), encoded by TM_0857.
- ATP + FMN + H+ → FAD + Diphosphate in the cytosol. FMN adenylyltransferase (EC 2.7.7.2), encoded by TM_0857.
- GTP + 3 H2O → 2,5-Diamino-6-hydroxy-4-(5'-phosphoribosylamino)-pyrimidine + Formate + 2 H+ + Diphosphate in the cytosol. GTP cyclohydrolase II, encoded by TM_1826.
- 2,5-Diamino-6-hydroxy-4-(5'-phosphoribosylamino)-pyrimidine + H+ + H2O → 5-Amino-6-(5'-phosphoribosylamino)uracil + Ammonium in the cytosol. diaminohydroxyphosphoribosylaminopyrimidine deaminase, encoded by TM_1828.
- 5-Amino-6-(5'-phosphoribosylamino)uracil + H+ + NADPH → 5-Amino-6-(5'-phosphoribitylamino)uracil + NADP+ in the cytosol. 5-amino-6-(5-phosphoribosylamino)uracil reductase (EC 1.1.1.193), encoded by TM_1828.
- 5-Amino-6-(5'-phosphoribitylamino)uracil + H2O → 4-(1-D-Ribitylamino)-5-aminouracil + Phosphate in the cytosol. pyrimidine phosphatase (EC 3.1.3.-, 3.1.3.104), no gene assigned.

Genes: TM_1828, TM_1826, TM_0857, TM_1827, TM_1825